Oxidative phosphorylation - Cupriavidus sp. KK10
KEGG pathway cuk00190
Organism: Cupriavidus sp. KK10 (Prokaryotes > Bacteria > Betaproteobacteria > Cupriavidus)
Genes are placed on KEGG's reference pathway by orthology. The organism may not use every step.
Class: Metabolism > Energy metabolism

Reactions:
- Succinate + Quinone => Fumarate + Hydroquinone. Quinone + Succinate <=> Hydroquinone + Fumarate (R02164, EC 1.3.5.1). Catalysed by succinate dehydrogenase flavoprotein subunit: KB879_25060; succinate dehydrogenase iron-sulfur subunit: KB879_25055; succinate dehydrogenase cytochrome b subunit: sdhC (KB879_25070); succinate dehydrogenase membrane anchor subunit: sdhD (KB879_25065).
- Ubiquinone + NADH + H+ => Ubiquinol + NAD+. Ubiquinone + NADH + H+ + 4 H+ <=> Ubiquinol + NAD+ + 4 H+ (R11945, EC 7.1.1.2). Catalysed by NADH-quinone oxidoreductase subunit A: KB879_05225; NADH-quinone oxidoreductase subunit B: KB879_05230; NADH-quinone oxidoreductase subunit C: KB879_05235; NADH-quinone oxidoreductase subunit D: KB879_05240; NADH-quinone oxidoreductase subunit E: nuoE (KB879_05245); NADH-quinone oxidoreductase subunit F: nuoF (KB879_05250), KB879_12355; NADH-quinone oxidoreductase subunit G: KB879_05255; NADH-quinone oxidoreductase subunit H: nuoH (KB879_05260); NADH-quinone oxidoreductase subunit I: nuoI (KB879_05265); NADH-quinone oxidoreductase subunit J: KB879_05270; NADH-quinone oxidoreductase subunit K: nuoK (KB879_05275); NADH-quinone oxidoreductase subunit L: nuoL (KB879_05280); NADH-quinone oxidoreductase subunit M: KB879_05285; NADH-quinone oxidoreductase subunit N: nuoN (KB879_05290).

Other genes on the map:
- KB879_25635: NAD(P)/FAD-dependent oxidoreductase [K03885; EC 1.6.5.9]
- KB879_21505: NAD(P)/FAD-dependent oxidoreductase [K03885; EC 1.6.5.9]
- petA (KB879_29305): ubiquinol-cytochrome c reductase iron-sulfur subunit [K00411; EC 7.1.1.8]
- KB879_29300: cytochrome bc complex cytochrome b subunit [K00412]
- KB879_29295: cytochrome c1 [K00413]
- KB879_02135: heme o synthase [K02257; EC 2.5.1.141]
- cyoD (KB879_05345): cytochrome o ubiquinol oxidase subunit IV [K02300]
- cyoD (KB879_08380): cytochrome o ubiquinol oxidase subunit IV [K02300]
- cyoD (KB879_09920): cytochrome o ubiquinol oxidase subunit IV [K02300]
- KB879_15445: cytochrome C oxidase subunit IV family protein [K02277; EC 7.1.1.9]
- KB879_02110: cytochrome c oxidase subunit 3 [K02276; EC 7.1.1.9]
- KB879_15450: heme-copper oxidase subunit III family protein [K02276; EC 7.1.1.9]
- KB879_15455: bb3-type cytochrome oxidase subunit III [K02276; EC 7.1.1.9]
- ctaD (KB879_02090): cytochrome c oxidase subunit I [K02274; EC 7.1.1.9]
- ctaD (KB879_15460): cytochrome c oxidase subunit I [K02274; EC 7.1.1.9]
- coxB (KB879_02085): cytochrome c oxidase subunit II [K02275; EC 7.1.1.9]
- KB879_03750: cupredoxin domain-containing protein [K02275; EC 7.1.1.9]
- KB879_15465: cytochrome c oxidase subunit II [K02275; EC 7.1.1.9]
- KB879_02100: cytochrome c oxidase assembly protein [K02258]
- KB879_02130: COX15/CtaA family protein [K02259; EC 1.17.99.9]
- ccoN (KB879_23500): cytochrome-c oxidase, cbb3-type subunit I [K00404; EC 7.1.1.9]
- ccoO (KB879_23495): cytochrome-c oxidase, cbb3-type subunit II [K00405]
- KB879_23490: CcoQ/FixQ family Cbb3-type cytochrome c oxidase assembly chaperone [K00407]
- ccoP (KB879_23485): cytochrome-c oxidase, cbb3-type subunit III [K00406]
- cyoC (KB879_05340): cytochrome o ubiquinol oxidase subunit III [K02299]
- cyoC (KB879_08385): cytochrome o ubiquinol oxidase subunit III [K02299]
- cyoC (KB879_09915): cytochrome o ubiquinol oxidase subunit III [K02299]
- cyoB (KB879_05335): cytochrome o ubiquinol oxidase subunit I [K02298; EC 7.1.1.3]
- cyoB (KB879_08390): cytochrome o ubiquinol oxidase subunit I [K02298; EC 7.1.1.3]
- cyoB (KB879_09910): cytochrome o ubiquinol oxidase subunit I [K02298; EC 7.1.1.3]
- cyoA (KB879_05330): ubiquinol oxidase subunit II [K02297; EC 7.1.1.3]
- cyoA (KB879_08395): ubiquinol oxidase subunit II [K02297; EC 7.1.1.3]
- cyoA (KB879_09905): ubiquinol oxidase subunit II [K02297; EC 7.1.1.3]
- KB879_10650: cytochrome ubiquinol oxidase subunit I [K00425; EC 7.1.1.7]
- KB879_12405: cytochrome ubiquinol oxidase subunit I [K00425; EC 7.1.1.7]
- KB879_33900: cytochrome ubiquinol oxidase subunit I [K00425; EC 7.1.1.7]
- cydB (KB879_10645): cytochrome d ubiquinol oxidase subunit II [K00426; EC 7.1.1.7]
- cydB (KB879_12410): cytochrome d ubiquinol oxidase subunit II [K00426; EC 7.1.1.7]
- cydB (KB879_33895): cytochrome d ubiquinol oxidase subunit II [K00426; EC 7.1.1.7]
- KB879_10015: c-type cytochrome [K08738]
- KB879_16780: cytochrome c family protein [K08738]
- KB879_30200: c-type cytochrome [K08738]
- atpA (KB879_30555): F0F1 ATP synthase subunit alpha [K02111; EC 7.1.2.2, 7.2.2.1]
- atpD (KB879_30545): F0F1 ATP synthase subunit beta [K02112; EC 7.1.2.2, 7.2.2.1]
- atpG (KB879_30550): F0F1 ATP synthase subunit gamma [K02115]
- KB879_30560: F0F1 ATP synthase subunit delta [K02113]
- KB879_30540: F0F1 ATP synthase subunit epsilon [K02114]
- atpB (KB879_30575): F0F1 ATP synthase subunit A [K02108]
- KB879_30565: F0F1 ATP synthase subunit B [K02109]
- atpE (KB879_30570): F0F1 ATP synthase subunit C [K02110]
- ppa (KB879_03985): inorganic diphosphatase [K01507; EC 3.6.1.1]
- ppk1 (KB879_24085): polyphosphate kinase 1 [K00937; EC 2.7.4.1]
- ppk1 (KB879_09880): polyphosphate kinase 1 [K00937; EC 2.7.4.1]
- ppk1 (KB879_34680): polyphosphate kinase 1 [K00937; EC 2.7.4.1]
- ppk2 (KB879_01290): polyphosphate kinase 2 [K22468; EC 2.7.4.34]
- ppk2 (KB879_04950): polyphosphate kinase 2 [K22468; EC 2.7.4.34]
- ppk2 (KB879_06560): polyphosphate kinase 2 [K22468; EC 2.7.4.34]
- ppk2 (KB879_31635): polyphosphate kinase 2 [K22468; EC 2.7.4.34]

Modules complete in this genome:
- Cytochrome c oxidase, cbb3-type (M00156)
- NADH:quinone oxidoreductase, prokaryotes (M00144)
- Succinate dehydrogenase, prokaryotes (M00149)
- Cytochrome bc1 complex respiratory unit (M00151)
- Cytochrome c oxidase, prokaryotes (M00155)
- Cytochrome o ubiquinol oxidase (M00417)
- F-type ATPase, prokaryotes and chloroplasts (M00157)
